A KEGG organism pathway
Organism: Rhodovulum sp. HP10 (Prokaryotes > Bacteria > Alphaproteobacteria > Rhodovulum)
The steps and any description are KEGG's general ones. This genome's genes are matched to them by orthology.

## Reaction sequence 1
1. Pyruvate => (S)-2-Acetolactate. (S)-2-Acetolactate + CO2 <=> 2 Pyruvate (R00226, EC 2.2.1.6). Catalysed by acetolactate synthase I/II/III large subunit: ACK8CO_02250, ACK8CO_08495, ACK8CO_11055; acetolactate synthase I/III small subunit: ilvN (ACK8CO_02255).
2. (S)-2-Acetolactate <=> 3-Hydroxy-3-methyl-2-oxobutanoic acid (R05071, EC 1.1.1.86). Catalysed by ketol-acid reductoisomerase: ilvC (ACK8CO_14865).
3. 3-Hydroxy-3-methyl-2-oxobutanoic acid => (R)-2,3-Dihydroxy-3-methylbutanoate. (R)-2,3-Dihydroxy-3-methylbutanoate + NADP+ <=> 3-Hydroxy-3-methyl-2-oxobutanoic acid + NADPH + H+ (R04440, EC 1.1.1.86). Catalysed by ketol-acid reductoisomerase: ilvC.
  Alternative to steps 2-3: (S)-2-Acetolactate => (R)-2,3-Dihydroxy-3-methylbutanoate. (R)-2,3-Dihydroxy-3-methylbutanoate + NADP+ <=> (S)-2-Acetolactate + NADPH + H+ (R04439, EC 1.1.1.86). Catalysed by ketol-acid reductoisomerase: ilvC.
4. (R)-2,3-Dihydroxy-3-methylbutanoate => 3-Methyl-2-oxobutanoic acid. (R)-2,3-Dihydroxy-3-methylbutanoate <=> 3-Methyl-2-oxobutanoic acid + H2O (R04441, EC 4.2.1.9). Catalysed by dihydroxy-acid dehydratase: ilvD (ACK8CO_01370).
5. 3-Methyl-2-oxobutanoic acid <=> L-Valine. L-Valine + 2-Oxoglutarate <=> 3-Methyl-2-oxobutanoic acid + L-Glutamate (R01214, EC 2.6.1.42). Catalysed by branched-chain amino acid aminotransferase: ACK8CO_04980, ACK8CO_09025.
6. New starting compound: 2-Oxobutanoate => (S)-2-Aceto-2-hydroxybutanoate. Pyruvate + 2-Oxobutanoate <=> (S)-2-Aceto-2-hydroxybutanoate + CO2 (R08648, EC 2.2.1.6). Catalysed by acetolactate synthase I/II/III large subunit: ACK8CO_02250, ACK8CO_08495, ACK8CO_11055; acetolactate synthase I/III small subunit: ilvN.
7. (S)-2-Aceto-2-hydroxybutanoate <=> (R)-3-Hydroxy-3-methyl-2-oxopentanoate (R05069, EC 1.1.1.86). Catalysed by ketol-acid reductoisomerase: ilvC.
8. (R)-3-Hydroxy-3-methyl-2-oxopentanoate => (R)-2,3-Dihydroxy-3-methylpentanoate. (R)-2,3-Dihydroxy-3-methylpentanoate + NADP+ <=> (R)-3-Hydroxy-3-methyl-2-oxopentanoate + NADPH + H+ (R05068, EC 1.1.1.86). Catalysed by ketol-acid reductoisomerase: ilvC.
9. (R)-2,3-Dihydroxy-3-methylpentanoate => (S)-3-Methyl-2-oxopentanoic acid. (R)-2,3-Dihydroxy-3-methylpentanoate <=> (S)-3-Methyl-2-oxopentanoic acid + H2O (R05070, EC 4.2.1.9). Catalysed by dihydroxy-acid dehydratase: ilvD.
10. (S)-3-Methyl-2-oxopentanoic acid <=> L-Isoleucine. L-Isoleucine + 2-Oxoglutarate <=> (S)-3-Methyl-2-oxopentanoic acid + L-Glutamate (R02199, EC 2.6.1.42). Catalysed by branched-chain amino acid aminotransferase: ACK8CO_04980, ACK8CO_09025.

## Reaction sequence 2
1. L-Aspartate => 4-Phospho-L-aspartate. ATP + L-Aspartate <=> ADP + 4-Phospho-L-aspartate (R00480, EC 2.7.2.4). Catalysed by aspartate kinase: ACK8CO_01110, ACK8CO_15960.
2. 4-Phospho-L-aspartate => L-Aspartate 4-semialdehyde. L-Aspartate 4-semialdehyde + Orthophosphate + NADP+ <=> 4-Phospho-L-aspartate + NADPH + H+ (R02291, EC 1.2.1.11). Catalysed by aspartate-semialdehyde dehydrogenase: ACK8CO_08860.
3. L-Aspartate 4-semialdehyde => (2S,4S)-4-Hydroxy-2,3,4,5-tetrahydrodipicolinate. L-Aspartate 4-semialdehyde + Pyruvate <=> (2S,4S)-4-Hydroxy-2,3,4,5-tetrahydrodipicolinate + H2O (R10147, EC 4.3.3.7). Catalysed by 4-hydroxy-tetrahydrodipicolinate synthase: dapA (ACK8CO_08610), dapA (ACK8CO_10470), ACK8CO_10530, ACK8CO_10535, ACK8CO_11730, ACK8CO_13865.
4. (2S,4S)-4-Hydroxy-2,3,4,5-tetrahydrodipicolinate => 2,3,4,5-Tetrahydrodipicolinate. 2,3,4,5-Tetrahydrodipicolinate + NAD+ + H2O <=> (2S,4S)-4-Hydroxy-2,3,4,5-tetrahydrodipicolinate + NADH + H+ (R04198, EC 1.17.1.8). Catalysed by 4-hydroxy-tetrahydrodipicolinate reductase: dapB (ACK8CO_08240). Alternatively: 2,3,4,5-Tetrahydrodipicolinate + NADP+ + H2O <=> (2S,4S)-4-Hydroxy-2,3,4,5-tetrahydrodipicolinate + NADPH + H+ (R04199, EC 1.17.1.8). Catalysed by 4-hydroxy-tetrahydrodipicolinate reductase: dapB.
5. 2,3,4,5-Tetrahydrodipicolinate => N-Succinyl-2-L-amino-6-oxoheptanedioate. Succinyl-CoA + 2,3,4,5-Tetrahydrodipicolinate + H2O <=> CoA + N-Succinyl-2-L-amino-6-oxoheptanedioate (R04365, EC 2.3.1.117). Catalysed by 2,3,4,5-tetrahydropyridine-2,6-dicarboxylate N-succinyltransferase: dapD (ACK8CO_06440).
6. N-Succinyl-2-L-amino-6-oxoheptanedioate => N-Succinyl-LL-2,6-diaminoheptanedioate. N-Succinyl-LL-2,6-diaminoheptanedioate + 2-Oxoglutarate <=> N-Succinyl-2-L-amino-6-oxoheptanedioate + L-Glutamate (R04475, EC 2.6.1.17). Catalysed by acetylornithine/N-succinyldiaminopimelate aminotransferase: ACK8CO_16500.
7. N-Succinyl-LL-2,6-diaminoheptanedioate => LL-2,6-Diaminoheptanedioate. N-Succinyl-LL-2,6-diaminoheptanedioate + H2O <=> Succinate + LL-2,6-Diaminoheptanedioate (R02734, EC 3.5.1.18). Catalysed by succinyl-diaminopimelate desuccinylase: dapE (ACK8CO_06425), ACK8CO_14715.
8. LL-2,6-Diaminoheptanedioate <=> meso-2,6-Diaminoheptanedioate (R02735, EC 5.1.1.7). Catalysed by diaminopimelate epimerase: dapF (ACK8CO_10035).
9. meso-2,6-Diaminoheptanedioate => L-Lysine. meso-2,6-Diaminoheptanedioate <=> L-Lysine + CO2 (R00451, EC 4.1.1.20). Catalysed by diaminopimelate decarboxylase: lysA (ACK8CO_16720).

## Reaction sequence 3
1. 5-Phospho-alpha-D-ribose 1-diphosphate => 1-(5-Phospho-D-ribosyl)-ATP. 1-(5-Phospho-D-ribosyl)-ATP + Diphosphate <=> ATP + 5-Phospho-alpha-D-ribose 1-diphosphate (R01071, EC 2.4.2.17). Catalysed by ATP phosphoribosyltransferase: hisG (ACK8CO_06320); ATP phosphoribosyltransferase regulatory subunit: ACK8CO_06325.
2. 1-(5-Phospho-D-ribosyl)-ATP => Phosphoribosyl-AMP. 1-(5-Phospho-D-ribosyl)-ATP + H2O <=> Phosphoribosyl-AMP + Diphosphate (R04035, EC 3.6.1.31). Catalysed by phosphoribosyl-ATP pyrophosphohydrolase: ACK8CO_16430.
3. Phosphoribosyl-AMP => 5-(5-Phospho-D-ribosylaminoformimino)-1-(5-phosphoribosyl)-imidazole-4-carboxamide. Phosphoribosyl-AMP + H2O <=> 5-(5-Phospho-D-ribosylaminoformimino)-1-(5-phosphoribosyl)-imidazole-4-carboxamide (R04037, EC 3.5.4.19). Catalysed by phosphoribosyl-AMP cyclohydrolase: hisI (ACK8CO_19170).
4. 5-(5-Phospho-D-ribosylaminoformimino)-1-(5-phosphoribosyl)-imidazole-4-carboxamide <=> N-(5'-Phospho-D-1'-ribulosylformimino)-5-amino-1-(5''-phospho-D-ribosyl)-4-imidazolecarboxamide (R04640, EC 5.3.1.16). Catalysed by phosphoribosylformimino-5-aminoimidazole carboxamide ribotide isomerase: hisA (ACK8CO_16420).
5. N-(5'-Phospho-D-1'-ribulosylformimino)-5-amino-1-(5''-phospho-D-ribosyl)-4-imidazolecarboxamide => D-erythro-1-(Imidazol-4-yl)glycerol 3-phosphate. N-(5'-Phospho-D-1'-ribulosylformimino)-5-amino-1-(5''-phospho-D-ribosyl)-4-imidazolecarboxamide + L-Glutamine <=> D-erythro-1-(Imidazol-4-yl)glycerol 3-phosphate + 1-(5'-Phosphoribosyl)-5-amino-4-imidazolecarboxamide + L-Glutamate (R04558, EC 4.3.2.10). Catalysed by imidazole glycerol-phosphate synthase subunit HisF: hisF (ACK8CO_16425); imidazole glycerol-phosphate synthase subunit HisH: hisH (ACK8CO_18085).
6. D-erythro-1-(Imidazol-4-yl)glycerol 3-phosphate => 3-(Imidazol-4-yl)-2-oxopropyl phosphate. D-erythro-1-(Imidazol-4-yl)glycerol 3-phosphate <=> 3-(Imidazol-4-yl)-2-oxopropyl phosphate + H2O (R03457, EC 4.2.1.19). Catalysed by imidazoleglycerol-phosphate dehydratase: hisB (ACK8CO_18090).
7. 3-(Imidazol-4-yl)-2-oxopropyl phosphate => L-Histidinol phosphate. L-Histidinol phosphate + 2-Oxoglutarate <=> 3-(Imidazol-4-yl)-2-oxopropyl phosphate + L-Glutamate (R03243, EC 2.6.1.9). Catalysed by histidinol-phosphate aminotransferase: hisC (ACK8CO_13080), ACK8CO_14405.
8. L-Histidinol phosphate => L-Histidinol. L-Histidinol phosphate + H2O <=> L-Histidinol + Orthophosphate (R03013, EC 3.1.3.15). Catalysed by histidinol-phosphatase: hisN (ACK8CO_08970).
9. L-Histidinol => L-Histidinal. L-Histidinol + NAD+ <=> L-Histidinal + NADH + H+ (R03012, EC 1.1.1.23). Catalysed by histidinol dehydrogenase: hisD (ACK8CO_09665).
10. L-Histidinal => L-Histidine. L-Histidinal + H2O + NAD+ <=> L-Histidine + NADH + H+ (R01163, EC 1.1.1.23). Catalysed by histidinol dehydrogenase: hisD.

## Reaction sequence 4
1. Phosphoenolpyruvate + D-Erythrose 4-phosphate => 2-Dehydro-3-deoxy-D-arabino-heptonate 7-phosphate. Phosphoenolpyruvate + D-Erythrose 4-phosphate + H2O <=> 2-Dehydro-3-deoxy-D-arabino-heptonate 7-phosphate + Orthophosphate (R01826, EC 2.5.1.54). Catalysed by 3-deoxy-7-phosphoheptulonate synthase: ACK8CO_00245.
2. 2-Dehydro-3-deoxy-D-arabino-heptonate 7-phosphate => 3-Dehydroquinate. 2-Dehydro-3-deoxy-D-arabino-heptonate 7-phosphate <=> 3-Dehydroquinate + Orthophosphate (R03083, EC 4.2.3.4). Catalysed by 3-dehydroquinate synthase: aroB (ACK8CO_00430).
3. 3-Dehydroquinate => 3-Dehydroshikimate. 3-Dehydroquinate <=> 3-Dehydroshikimate + H2O (R03084, EC 4.2.1.10). Catalysed by 3-dehydroquinate dehydratase II: aroQ (ACK8CO_16900).
4. 3-Dehydroshikimate => Shikimate. Shikimate + NADP+ <=> 3-Dehydroshikimate + NADPH + H+ (R02413, EC 1.1.1.25). Catalysed by shikimate dehydrogenase: ACK8CO_09405.
5. Shikimate => Shikimate 3-phosphate. ATP + Shikimate <=> ADP + Shikimate 3-phosphate (R02412, EC 2.7.1.71). Catalysed by shikimate kinase: ACK8CO_00435.
6. Shikimate 3-phosphate => 5-O-(1-Carboxyvinyl)-3-phosphoshikimate. Phosphoenolpyruvate + Shikimate 3-phosphate <=> Orthophosphate + 5-O-(1-Carboxyvinyl)-3-phosphoshikimate (R03460, EC 2.5.1.19). Catalysed by 3-phosphoshikimate 1-carboxyvinyltransferase: aroA (ACK8CO_15225).
7. 5-O-(1-Carboxyvinyl)-3-phosphoshikimate => Chorismate. 5-O-(1-Carboxyvinyl)-3-phosphoshikimate <=> Chorismate + Orthophosphate (R01714, EC 4.2.3.5). Catalysed by chorismate synthase: aroC (ACK8CO_10085).

## Reaction sequence 5
1. Chorismate => Anthranilate. Chorismate + Ammonia <=> Anthranilate + Pyruvate + H2O (R00985, EC 4.1.3.27). Catalysed by anthranilate synthase component I: trpE (ACK8CO_17315); anthranilate synthase component II: ACK8CO_02065. Alternatively: Chorismate + L-Glutamine <=> Anthranilate + Pyruvate + L-Glutamate (R00986, EC 4.1.3.27). Catalysed by anthranilate synthase component I: trpE; anthranilate synthase component II: ACK8CO_02065.
2. Anthranilate => N-(5-Phospho-D-ribosyl)anthranilate. N-(5-Phospho-D-ribosyl)anthranilate + Diphosphate <=> Anthranilate + 5-Phospho-alpha-D-ribose 1-diphosphate (R01073, EC 2.4.2.18). Catalysed by anthranilate phosphoribosyltransferase: trpD (ACK8CO_02070).
3. N-(5-Phospho-D-ribosyl)anthranilate <=> 1-(2-Carboxyphenylamino)-1-deoxy-D-ribulose 5-phosphate (R03509, EC 5.3.1.24). Catalysed by phosphoribosylanthranilate isomerase: ACK8CO_15260.
4. 1-(2-Carboxyphenylamino)-1-deoxy-D-ribulose 5-phosphate => Indoleglycerol phosphate. 1-(2-Carboxyphenylamino)-1-deoxy-D-ribulose 5-phosphate <=> Indoleglycerol phosphate + CO2 + H2O (R03508, EC 4.1.1.48). Catalysed by indole-3-glycerol phosphate synthase: trpC (ACK8CO_02075).
5. Indoleglycerol phosphate => L-Tryptophan. L-Serine + Indoleglycerol phosphate <=> L-Tryptophan + D-Glyceraldehyde 3-phosphate + H2O (R02722, EC 4.2.1.20). Catalysed by tryptophan synthase alpha chain: trpA (ACK8CO_16890); tryptophan synthase beta chain: trpB (ACK8CO_15270).

## Reaction sequence 6
1. L-Glutamate => N-Acetyl-L-glutamate. Acetyl-CoA + L-Glutamate <=> CoA + N-Acetyl-L-glutamate (R00259, EC 2.3.1.1). Catalysed by glutamate N-acetyltransferase / amino-acid N-acetyltransferase: argJ (ACK8CO_09175).
2. N-Acetyl-L-glutamate => N-Acetyl-L-glutamate 5-phosphate. ATP + N-Acetyl-L-glutamate <=> ADP + N-Acetyl-L-glutamate 5-phosphate (R02649, EC 2.7.2.8). Catalysed by acetylglutamate kinase: argB (ACK8CO_12520).
3. N-Acetyl-L-glutamate 5-phosphate => N-Acetyl-L-glutamate 5-semialdehyde. N-Acetyl-L-glutamate 5-semialdehyde + Orthophosphate + NADP+ <=> N-Acetyl-L-glutamate 5-phosphate + NADPH + H+ (R03443, EC 1.2.1.38). Catalysed by N-acetyl-gamma-glutamyl-phosphate reductase: argC (ACK8CO_02145).
4. N-Acetyl-L-glutamate 5-semialdehyde => N-Acetylornithine. N-Acetylornithine + 2-Oxoglutarate <=> N-Acetyl-L-glutamate 5-semialdehyde + L-Glutamate (R02283, EC 2.6.1.11). Catalysed by acetylornithine/N-succinyldiaminopimelate aminotransferase: ACK8CO_16500.
5. N-Acetylornithine => L-Ornithine. N-Acetylornithine + H2O <=> Acetate + L-Ornithine (R00669, EC 3.5.1.16). Catalysed by acetylornithine deacetylase: argE (ACK8CO_00170), argE (ACK8CO_03240). Alternatively: N-Acetylornithine + L-Glutamate <=> L-Ornithine + N-Acetyl-L-glutamate (R02282, EC 2.3.1.35). Catalysed by glutamate N-acetyltransferase / amino-acid N-acetyltransferase: argJ.

## Reaction sequence 7
1. Glycerone phosphate <=> D-Glyceraldehyde 3-phosphate. D-Glyceraldehyde 3-phosphate <=> Glycerone phosphate (R01015, EC 5.3.1.1). Catalysed by triosephosphate isomerase (TIM): tpiA (ACK8CO_18770).
2. D-Glyceraldehyde 3-phosphate <=> 3-Phospho-D-glyceroyl phosphate. D-Glyceraldehyde 3-phosphate + Orthophosphate + NAD+ <=> 3-Phospho-D-glyceroyl phosphate + NADH + H+ (R01061, EC 1.2.1.12). Catalysed by glyceraldehyde 3-phosphate dehydrogenase (phosphorylating): gap (ACK8CO_03185).
3. 3-Phospho-D-glyceroyl phosphate <=> 3-Phospho-D-glycerate. ATP + 3-Phospho-D-glycerate <=> ADP + 3-Phospho-D-glyceroyl phosphate (R01512, EC 2.7.2.3). Catalysed by phosphoglycerate kinase: ACK8CO_03190, ACK8CO_17090.
4. 3-Phospho-D-glycerate <=> 2-Phospho-D-glycerate. 2-Phospho-D-glycerate <=> 3-Phospho-D-glycerate (R01518, EC 5.4.2.12). Catalysed by 2,3-bisphosphoglycerate-independent phosphoglycerate mutase: gpmI (ACK8CO_10410).
5. 2-Phospho-D-glycerate <=> Phosphoenolpyruvate. 2-Phospho-D-glycerate <=> Phosphoenolpyruvate + H2O (R00658, EC 4.2.1.11). Catalysed by enolase 1/2/3: eno (ACK8CO_17125).
6. Phosphoenolpyruvate => Pyruvate. ATP + Pyruvate <=> ADP + Phosphoenolpyruvate (R00200, EC 2.7.1.40). Catalysed by pyruvate kinase: pyk (ACK8CO_16805).

## Reaction sequence 8
1. D-Fructose 6-phosphate + D-Glyceraldehyde 3-phosphate <=> D-Erythrose 4-phosphate + D-Xylulose 5-phosphate (R01067, EC 2.2.1.1). Catalysed by transketolase: tkt (ACK8CO_03180).
2. D-Erythrose 4-phosphate + D-Fructose 6-phosphate <=> Sedoheptulose 7-phosphate + D-Glyceraldehyde 3-phosphate. Sedoheptulose 7-phosphate + D-Glyceraldehyde 3-phosphate <=> D-Erythrose 4-phosphate + D-Fructose 6-phosphate (R08575, EC 2.2.1.2). Catalysed by transaldolase: fsa (ACK8CO_15500).
3. Sedoheptulose 7-phosphate + D-Glyceraldehyde 3-phosphate <=> D-Ribose 5-phosphate + D-Xylulose 5-phosphate (R01641, EC 2.2.1.1). Catalysed by transketolase: tkt.
4. D-Xylulose 5-phosphate <=> D-Ribulose 5-phosphate. D-Ribulose 5-phosphate <=> D-Xylulose 5-phosphate (R01529, EC 5.1.3.1). Catalysed by ribulose-phosphate 3-epimerase: rpe (ACK8CO_03205).
5. D-Ribulose 5-phosphate <=> D-Ribose 5-phosphate. D-Ribose 5-phosphate <=> D-Ribulose 5-phosphate (R01056, EC 5.3.1.6). Catalysed by ribose 5-phosphate isomerase A: rpiA (ACK8CO_14450).

## Reaction sequence 9
1. 3-Phospho-D-glycerate <=> 3-Phosphonooxypyruvate. 3-Phospho-D-glycerate + NAD+ <=> 3-Phosphonooxypyruvate + NADH + H+ (R01513, EC 1.1.1.95). Catalysed by D-3-phosphoglycerate dehydrogenase / 2-oxoglutarate reductase: serA (ACK8CO_08285), ACK8CO_13065.
2. 3-Phosphonooxypyruvate <=> O-Phospho-L-serine. O-Phospho-L-serine + 2-Oxoglutarate <=> 3-Phosphonooxypyruvate + L-Glutamate (R04173, EC 2.6.1.52). Catalysed by phosphoserine aminotransferase: ACK8CO_08290.
3. O-Phospho-L-serine => L-Serine. O-Phospho-L-serine + H2O <=> L-Serine + Orthophosphate (R00582, EC 3.1.3.3). Catalysed by phosphoserine phosphatase: serB (ACK8CO_10300).

## Reaction sequence 10
1. Oxaloacetate + Acetyl-CoA => Citrate. Citrate + CoA <=> Acetyl-CoA + H2O + Oxaloacetate (R00351, EC 2.3.3.1, 2.3.3.5). Catalysed by citrate synthase: gltA (ACK8CO_02105); 2-methylcitrate synthase: prpC (ACK8CO_06645).
2. Citrate => Isocitrate. Citrate <=> cis-Aconitate + H2O (R01325, EC 4.2.1.3). Catalysed by aconitate hydratase A / 2-methylisocitrate dehydratase: acnA (ACK8CO_04010). Then: Isocitrate <=> cis-Aconitate + H2O (R01900, EC 4.2.1.3). Catalysed by aconitate hydratase A / 2-methylisocitrate dehydratase: acnA. Alternatively: Citrate <=> Isocitrate (R01324, EC 4.2.1.3). Catalysed by aconitate hydratase A / 2-methylisocitrate dehydratase: acnA.
3. Isocitrate => 2-Oxoglutarate. Isocitrate + NADP+ <=> Oxalosuccinate + NADPH + H+ (R01899, EC 1.1.1.42). Catalysed by isocitrate dehydrogenase: ACK8CO_01975. Then: Oxalosuccinate <=> 2-Oxoglutarate + CO2 (R00268, EC 1.1.1.42). Catalysed by isocitrate dehydrogenase: ACK8CO_01975. Alternatively: Isocitrate + NADP+ <=> 2-Oxoglutarate + CO2 + NADPH + H+ (R00267, EC 1.1.1.42). Catalysed by isocitrate dehydrogenase: ACK8CO_01975.

## Reaction sequence 11
1. L-Glutamate => L-Glutamyl 5-phosphate. ATP + L-Glutamate <=> ADP + L-Glutamyl 5-phosphate (R00239, EC 2.7.2.11). Catalysed by glutamate 5-kinase: proB (ACK8CO_02625).
2. L-Glutamyl 5-phosphate => L-Glutamate 5-semialdehyde. L-Glutamate 5-semialdehyde + Orthophosphate + NADP+ <=> L-Glutamyl 5-phosphate + NADPH + H+ (R03313, EC 1.2.1.41). Catalysed by glutamate-5-semialdehyde dehydrogenase: ACK8CO_02620.
3. L-Glutamate 5-semialdehyde => (S)-1-Pyrroline-5-carboxylate. L-Glutamate 5-semialdehyde <=> (S)-1-Pyrroline-5-carboxylate + H2O (R03314). Non-enzymatic.
4. (S)-1-Pyrroline-5-carboxylate => L-Proline. L-Proline + NADP+ <=> (S)-1-Pyrroline-5-carboxylate + NADPH + H+ (R01251, EC 1.5.1.2). Catalysed by pyrroline-5-carboxylate reductase: proC (ACK8CO_03660).

## Reaction sequence 12
1. Carbamoyl phosphate + L-Ornithine => L-Citrulline. Carbamoyl phosphate + L-Ornithine <=> Orthophosphate + L-Citrulline (R01398, EC 2.1.3.3). Catalysed by ornithine carbamoyltransferase: argF (ACK8CO_16495).
2. L-Citrulline + L-Aspartate => N-(L-Arginino)succinate. ATP + L-Citrulline + L-Aspartate <=> AMP + Diphosphate + N-(L-Arginino)succinate (R01954, EC 6.3.4.5). Catalysed by argininosuccinate synthase: ACK8CO_09315.
3. N-(L-Arginino)succinate => L-Arginine + Fumarate. N-(L-Arginino)succinate <=> Fumarate + L-Arginine (R01086, EC 4.3.2.1). Catalysed by argininosuccinate lyase: argH (ACK8CO_16705).

## Reaction sequence 13 (genes listed for only part of it)
1. L-Aspartate => 4-Phospho-L-aspartate. Reaction R00480 (ACK8CO_01110, ACK8CO_15960), as in step 1 of reaction sequence 2.
2. 4-Phospho-L-aspartate => L-Aspartate 4-semialdehyde. Reaction R02291 (ACK8CO_08860), as in step 2 of reaction sequence 2.
3. L-Aspartate 4-semialdehyde => L-Homoserine. L-Homoserine + NAD+ <=> L-Aspartate 4-semialdehyde + NADH + H+ (R01773, EC 1.1.1.3). Catalysed by homoserine dehydrogenase: ACK8CO_14905. Alternatively: L-Homoserine + NADP+ <=> L-Aspartate 4-semialdehyde + NADPH + H+ (R01775, EC 1.1.1.3). Catalysed by homoserine dehydrogenase: ACK8CO_14905.
4. L-Homoserine => O-Succinyl-L-homoserine. Succinyl-CoA + L-Homoserine <=> CoA + O-Succinyl-L-homoserine (R01777, EC 2.3.1.46). Catalysed by homoserine O-succinyltransferase/O-acetyltransferase: metA (ACK8CO_18930).
5. O-Succinyl-L-homoserine => L-Cystathionine. Reaction R03260. No gene is listed for this step.
6. From the product of step 3: L-Homoserine => O-Phospho-L-homoserine. Reaction R01771. No gene is listed for this step.
7. O-Phospho-L-homoserine => L-Cystathionine. Reaction R13363. No gene is listed for this step.
8. L-Cystathionine => L-Homocysteine. L-Cystathionine + H2O <=> L-Homocysteine + Ammonia + Pyruvate (R01286, EC 4.4.1.13). Catalysed by cysteine-S-conjugate beta-lyase: ACK8CO_08530.
9. L-Homocysteine => L-Methionine. 5-Methyltetrahydrofolate + L-Homocysteine <=> Tetrahydrofolate + L-Methionine (R00946, EC 2.1.1.13). Catalysed by 5-methyltetrahydrofolate--homocysteine methyltransferase: ACK8CO_02430, bmt (ACK8CO_02535), metH (ACK8CO_18680).

## Reaction sequence 14
1. Chorismate <=> Prephenate (R01715, EC 5.4.99.5). Catalysed by chorismate mutase: ACK8CO_05900.
2. Prephenate => Phenylpyruvate. Prephenate <=> Phenylpyruvate + H2O + CO2 (R01373, EC 4.2.1.51). Catalysed by prephenate dehydratase: ACK8CO_07075.
3. Phenylpyruvate => L-Phenylalanine. L-Phenylalanine + 2-Oxoglutarate <=> Phenylpyruvate + L-Glutamate (R00694, EC 2.6.1.1, 2.6.1.9). Catalysed by aspartate aminotransferase: ACK8CO_11070, ACK8CO_18335; histidinol-phosphate aminotransferase: hisC, ACK8CO_14405.

## Reaction sequence 15 (genes listed for only part of it)
1. Pyruvate => (R)-2-Methylmalate. Reaction R07399. No gene is listed for this step.
2. (R)-2-Methylmalate => 2-Methylmaleate. (R)-2-Methylmalate <=> 2-Methylmaleate + H2O (R03896, EC 4.2.1.35). Catalysed by 3-isopropylmalate/(R)-2-methylmalate dehydratase large subunit: leuC (ACK8CO_10385); 3-isopropylmalate/(R)-2-methylmalate dehydratase small subunit: leuD (ACK8CO_10375).
3. 2-Methylmaleate => D-erythro-3-Methylmalate. 2-Methylmaleate + H2O <=> D-erythro-3-Methylmalate (R03898, EC 4.2.1.35). Catalysed by 3-isopropylmalate/(R)-2-methylmalate dehydratase large subunit: leuC; 3-isopropylmalate/(R)-2-methylmalate dehydratase small subunit: leuD.
4. D-erythro-3-Methylmalate => 2-Oxobutanoate. 2-Oxobutanoate + CO2 + NADH + H+ <=> D-erythro-3-Methylmalate + NAD+ (R00994, EC 1.1.1.85). Catalysed by 3-isopropylmalate dehydrogenase: leuB (ACK8CO_10365).

## Reaction sequence 16 (genes listed for only part of it)
1. D-Ribulose 5-phosphate + Formaldehyde <=> D-arabino-Hex-3-ulose 6-phosphate. Reaction R05338. No gene is listed for this step.
2. D-arabino-Hex-3-ulose 6-phosphate <=> D-Fructose 6-phosphate. Reaction R05339. No gene is listed for this step.
3. D-Fructose 6-phosphate <=> D-Fructose 1,6-bisphosphate. ATP + D-Fructose 6-phosphate <=> ADP + D-Fructose 1,6-bisphosphate (R00756, EC 2.7.1.11). Catalysed by 6-phosphofructokinase 2: ACK8CO_15560.
4. D-Fructose 1,6-bisphosphate <=> D-Glyceraldehyde 3-phosphate. D-Fructose 1,6-bisphosphate <=> Glycerone phosphate + D-Glyceraldehyde 3-phosphate (R01068, EC 4.1.2.13). Catalysed by fructose-bisphosphate aldolase, class II: fba (ACK8CO_03195).

## Further reactions
  N-Acetyl-L-citrulline => L-Citrulline. N-Acetyl-L-citrulline + H2O <=> Acetate + L-Citrulline (R09107, EC 3.5.1.16). Catalysed by acetylornithine deacetylase: argE.
  L-Threonine => 2-Oxobutanoate. L-Threonine <=> 2-Oxobutanoate + Ammonia (R00996, EC 4.3.1.19). Catalysed by threonine dehydratase: ACK8CO_00980, ilvA (ACK8CO_09310), ACK8CO_15140.
  L-Methionine => S-Adenosyl-L-methionine. Orthophosphate + Diphosphate + S-Adenosyl-L-methionine <=> ATP + L-Methionine + H2O (R00177, EC 2.5.1.6). Catalysed by S-adenosylmethionine synthetase: metK (ACK8CO_13435), metK (ACK8CO_15210).
  O-Phospho-L-homoserine => L-Threonine. O-Phospho-L-homoserine + H2O <=> L-Threonine + Orthophosphate (R01466, EC 4.2.3.1). Catalysed by threonine synthase: thrC (ACK8CO_01170).
  Prephenate => 3-(4-Hydroxyphenyl)pyruvate. Prephenate + NAD+ <=> 3-(4-Hydroxyphenyl)pyruvate + CO2 + NADH + H+ (R01728, EC 1.3.1.12). Catalysed by cyclohexadieny/prephenate dehydrogenase: ACK8CO_13085.
  3-(4-Hydroxyphenyl)pyruvate => L-Tyrosine. L-Tyrosine + 2-Oxoglutarate <=> 3-(4-Hydroxyphenyl)pyruvate + L-Glutamate (R00734, EC 2.6.1.1, 2.6.1.9). Catalysed by aspartate aminotransferase: ACK8CO_11070, ACK8CO_18335; histidinol-phosphate aminotransferase: hisC, ACK8CO_14405.
  L-Arogenate => L-Tyrosine. L-Arogenate + NAD+ <=> L-Tyrosine + CO2 + NADH + H+ (R00732, EC 1.3.1.43). Catalysed by cyclohexadieny/prephenate dehydrogenase: ACK8CO_13085.
  L-Arogenate => L-Phenylalanine. L-Arogenate <=> L-Phenylalanine + H2O + CO2 (R00691, EC 4.2.1.51). Catalysed by prephenate dehydratase: ACK8CO_07075.
  L-Serine => O-Acetyl-L-serine. L-Serine + Acetyl-CoA <=> O-Acetyl-L-serine + CoA (R00586, EC 2.3.1.30). Catalysed by serine O-acetyltransferase: cysE (ACK8CO_17065).
  D-Ribose 5-phosphate => 5-Phospho-alpha-D-ribose 1-diphosphate. ATP + D-Ribose 5-phosphate <=> AMP + 5-Phospho-alpha-D-ribose 1-diphosphate (R01049, EC 2.7.6.1). Catalysed by ribose-phosphate pyrophosphokinase: ACK8CO_06755.
  L-Aspartate 4-semialdehyde => L-2,4-Diaminobutanoate. L-Glutamate + L-Aspartate 4-semialdehyde <=> 2-Oxoglutarate + L-2,4-Diaminobutanoate (R06977, EC 2.6.1.76). Catalysed by diaminobutyrate-2-oxoglutarate transaminase: ectB (ACK8CO_15970).
  Pyruvate => Oxaloacetate. ATP + Pyruvate + HCO3- <=> ADP + Orthophosphate + Oxaloacetate (R00344, EC 6.4.1.1). Catalysed by pyruvate carboxylase: ACK8CO_15865.
  3-Methyl-2-oxobutanoic acid => alpha-Isopropylmalate. alpha-Isopropylmalate + CoA <=> Acetyl-CoA + 3-Methyl-2-oxobutanoic acid + H2O (R01213, EC 2.3.3.13). Catalysed by 2-isopropylmalate synthase: cimA (ACK8CO_02920), ACK8CO_05785.
  alpha-Isopropylmalate => (2R,3S)-3-Isopropylmalate. (2R,3S)-3-Isopropylmalate <=> alpha-Isopropylmalate (R10170, EC 4.2.1.33). Catalysed by 3-isopropylmalate/(R)-2-methylmalate dehydratase large subunit: leuC; 3-isopropylmalate/(R)-2-methylmalate dehydratase small subunit: leuD.
  (2R,3S)-3-Isopropylmalate => 4-Methyl-2-oxopentanoate. (2R,3S)-3-Isopropylmalate + NAD+ <=> 4-Methyl-2-oxopentanoate + CO2 + NADH + H+ (R10052, EC 1.1.1.85). Catalysed by 3-isopropylmalate dehydrogenase: leuB.
  L-Aspartate <=> Oxaloacetate. L-Aspartate + 2-Oxoglutarate <=> Oxaloacetate + L-Glutamate (R00355, EC 2.6.1.1). Catalysed by aspartate aminotransferase: ACK8CO_11070, ACK8CO_18335.
  L-Glutamate => L-Glutamine. ATP + L-Glutamate + Ammonia <=> ADP + Orthophosphate + L-Glutamine (R00253, EC 6.3.1.2). Catalysed by glutamine synthetase: glnA (ACK8CO_03970), ACK8CO_12860, ACK8CO_12870.
  L-Glutamine => L-Glutamate. 2 L-Glutamate + NADP+ <=> L-Glutamine + 2-Oxoglutarate + NADPH + H+ (R00114, EC 1.4.1.13). Catalysed by glutamate synthase (NADPH) large chain: gltB (ACK8CO_09055); glutamate synthase (NADPH) small chain: ACK8CO_09065.
  L-Threonine <=> Glycine. L-Threonine <=> Glycine + Acetaldehyde (R00751, EC 4.1.2.48). Catalysed by threonine aldolase: ACK8CO_06765.
  Glycine <=> L-Serine. 5,10-Methylenetetrahydrofolate + Glycine + H2O <=> Tetrahydrofolate + L-Serine (R00945, EC 2.1.2.1). Catalysed by glycine hydroxymethyltransferase: glyA (ACK8CO_16025).
  L-Serine => Pyruvate. L-Serine <=> Pyruvate + Ammonia (R00220, EC 4.3.1.17, 4.3.1.19). Catalysed by L-serine dehydratase: ACK8CO_14435; threonine dehydratase: ACK8CO_00980, ilvA, ACK8CO_15140.
  (S)-1-Pyrroline-5-carboxylate => L-Proline. L-Proline + NAD+ <=> (S)-1-Pyrroline-5-carboxylate + NADH + H+ (R01248, EC 1.5.1.2). Catalysed by pyrroline-5-carboxylate reductase: proC.
  L-Histidinol => L-Histidine. L-Histidinol + 2 NAD+ + H2O <=> L-Histidine + 2 NADH + 2 H+ (R01158, EC 1.1.1.23). Catalysed by histidinol dehydrogenase: hisD.
  L-Leucine <=> 4-Methyl-2-oxopentanoate. L-Leucine + 2-Oxoglutarate <=> 4-Methyl-2-oxopentanoate + L-Glutamate (R01090, EC 2.6.1.42). Catalysed by branched-chain amino acid aminotransferase: ACK8CO_04980, ACK8CO_09025.

Name of this pathway: Biosynthesis of amino acids - Rhodovulum sp. HP10
KEGG pathway rhov01230
Class: Pathway map

## Modules complete in this genome
  Valine/isoleucine biosynthesis, pyruvate => valine / 2-oxobutanoate => isoleucine (M00019)
  Serine biosynthesis, glycerate-3P => serine (M00020)
  Cysteine biosynthesis, serine => cysteine (M00021)
  Shikimate pathway, phosphoenolpyruvate + erythrose-4P => chorismate (M00022)
  Tryptophan biosynthesis, chorismate => tryptophan (M00023)
  Histidine biosynthesis, PRPP => histidine (M00026)
  Ornithine biosynthesis, glutamate => ornithine (M00028)
  Ectoine biosynthesis, aspartate => ectoine (M00033)
  Citrate cycle, first carbon oxidation, oxaloacetate => 2-oxoglutarate (M00010)
  Glycolysis, core module involving three-carbon compounds (M00002)
  PRPP biosynthesis, ribose-5P => PRPP (M00005)
  Pentose phosphate pathway, non-oxidative phase, fructose-6P => ribose-5P (M00007)
  Proline biosynthesis, glutamate => proline (M00015)
  Lysine biosynthesis, succinyl-DAP pathway, aspartate => lysine (M00016)
  Isoleucine biosynthesis, threonine => 2-oxobutanoate => isoleucine (M00570)
  Leucine biosynthesis, 2-oxoisovalerate => 2-oxoisocaproate (M00432)
  Arginine biosynthesis, ornithine => arginine (M00844)
